Arginine and proline metabolism in an organism or community that the file does not name
Subsystem of BF_RA (itsamit/BovineGut), a genome-scale metabolic model of an organism or community that the file does not name. It holds 41 reactions and 34 genes.
The model file names no subsystems; reactions are grouped by the subsystem or pathway that their identifiers have in BiGG, VMH, KEGG or MetaCyc, so a group may be only a fragment of its pathway.

1. ATP:L-glutamate 5-phosphotransferase, EC 2.7.2.11
   ATP + L-Glutamate <=> L-Glutamyl 5-phosphate + ADP  (c0ra)
   Genes: fig|6666666.1104744.peg.3198

2. L glutamate 5 semialdehyde NADP plus 5 oxidoreductase phosphorylating, EC 1.2.1.41
   NADPH + H+ + L-Glutamyl 5-phosphate => NADP + Phosphate + L-Glutamate5-semialdehyde  (c0ra)
   Genes: fig|6666666.1104744.peg.3194

3. L-glutamate 5-semialdehyde dehydratase (spontaneous)
   L-Glutamate5-semialdehyde => 1-Pyrroline-5-carboxylate + H2O + H+  (c0ra)
   Genes: unknown gene

4. L-Proline:NADP+ 5-oxidoreductase, EC 1.5.1.2
   NADP + L-Proline <=> NADPH + 2 H+ + 1-Pyrroline-5-carboxylate  (c0ra)
   Genes: fig|6666666.1104744.peg.2684

5. L-Proline:NAD+ 5-oxidoreductase, EC 1.5.1.2
   NAD + L-Proline <=> NADH + 2 H+ + 1-Pyrroline-5-carboxylate  (c0ra)
   Genes: fig|6666666.1104744.peg.2684

6. L-Ornithine:2-oxo-acid aminotransferase, EC 2.6.1.13
   L-Glutamate5-semialdehyde + L-Glutamate => 2-Oxoglutarate + Ornithine  (c0ra)
   Genes: unknown gene

7. N2-Acetyl-L-ornithine:L-glutamate N-acetyltransferase, EC 2.3.1.35
   N-Acetylornithine + L-Glutamate <=> Ornithine + N-Acetyl-L-glutamate  (c0ra)
   Genes: fig|6666666.1104744.peg.2242

8. L ornithine carboxy lyase putrescine forming, EC 4.1.1.17
   Ornithine + H+ => Putrescine + CO2  (c0ra)
   Genes: fig|6666666.1104744.peg.1133 or fig|6666666.1104744.peg.4278

9. L Arginine 4 aminobutanoate amidinotransferase, EC 2.1.4.1
   GABA + L-Arginine <=> 4-Guanidinobutanoate + Ornithine  (c0ra)
   Genes: fig|6666666.1104744.peg.1749

10. Carbamoyl-phosphate:L-ornithine carbamoyltransferase, EC 2.1.3.3
   Ornithine + Carbamoylphosphate => Phosphate + H+ + Citrulline  (c0ra)
   Genes: fig|6666666.1104744.peg.2251

11. Acetyl-CoA:L-glutamate N-acetyltransferase, EC 2.3.1.1
   Acetyl-CoA + L-Glutamate => N-Acetyl-L-glutamate + CoA + H+  (c0ra)
   Genes: fig|6666666.1104744.peg.237 or fig|6666666.1104744.peg.2242

12. Creatinine iminohydrolase, EC 3.5.4.1, 3.5.4.21
   Creatinine + H2O + H+ <=> N-Methylhydantoin + NH3  (c0ra)
   Genes: fig|6666666.1104744.peg.1767 or fig|6666666.1104744.peg.1782

13. 1-Pyrroline-4-hydroxy-2-carboxylate aminohydrolase (decyclizing), EC 3.5.4.22
   2,5-Dioxopentanoate + NH3 => 1-Pyrroline-4-hydroxy-2-carboxylate + H2O + H+  (c0ra)
   Genes: fig|6666666.1104744.peg.1765

14. gamma-glutamyl-gamma aminobutyric acid dehydrogenase, EC 1.2.1.-
   gamma-glutamyl-gamma-butyraldehyde + H2O + NADP => gamma-Glutamyl-GABA + NADPH + 2 H+  (c0ra)
   Genes: fig|6666666.1104744.peg.2404

15. L arginine carboxy lyase agmatine forming, EC 4.1.1.19
   L-Arginine + H+ => Agmatine + CO2  (c0ra)
   Genes: fig|6666666.1104744.peg.2994 or fig|6666666.1104744.peg.1341

16. Agmatine amidinohydrolase, EC 3.5.3.11
   H2O + Agmatine => Urea + Putrescine  (c0ra)
   Genes: fig|6666666.1104744.peg.1349

17. 4-aminobutanal:NAD+ 1-oxidoreductase, EC 1.2.1.-, 1.2.1.19, 1.2.1.3
   4-Aminobutanal + H2O + NAD => NADH + 2 H+ + GABA  (c0ra)
   Genes: fig|6666666.1104744.peg.2404

18. rxn05126, EC 1.2.1.-
   H2O + NAD + gamma-glutamyl-gamma-butyraldehyde => NADH + 2 H+ + gamma-Glutamyl-GABA  (c0ra)
   Genes: fig|6666666.1104744.peg.2404

19. N acetyl L glutamate 5 semialdehyde NADP plus 5 oxidoreductase phosphrylating, EC 1.2.1.38
   n-acetylglutamyl-phosphate + NADPH + H+ => 2-Acetamido-5-oxopentanoate + NADP + Phosphate  (c0ra)
   Genes: fig|6666666.1104744.peg.2240

20. ATP:L-glutamate 5-phosphotransferase, EC 2.7.2.11
   L-Glutamate + ATP <=> L-Glutamyl 5-phosphate + ADP  (c0bf)
   Genes: fig|6666666.1032887.peg.59

21. L glutamate 5 semialdehyde NADP plus 5 oxidoreductase phosphorylating, EC 1.2.1.41
   NADPH + H+ + L-Glutamyl 5-phosphate => NADP + Phosphate + L-Glutamate5-semialdehyde  (c0bf)
   Genes: fig|6666666.1032887.peg.4051

22. L-glutamate 5-semialdehyde dehydratase (spontaneous)
   L-Glutamate5-semialdehyde => 1-Pyrroline-5-carboxylate + H2O + H+  (c0bf)
   Genes: unknown gene

23. L-Proline:NADP+ 5-oxidoreductase, EC 1.5.1.2
   NADP + L-Proline <=> NADPH + 2 H+ + 1-Pyrroline-5-carboxylate  (c0bf)
   Genes: fig|6666666.1032887.peg.3006

24. L-Proline:NAD+ 5-oxidoreductase, EC 1.5.1.2
   NAD + L-Proline <=> NADH + 2 H+ + 1-Pyrroline-5-carboxylate  (c0bf)
   Genes: fig|6666666.1032887.peg.3006

25. L-Ornithine:2-oxo-acid aminotransferase, EC 2.6.1.13
   L-Glutamate + L-Glutamate5-semialdehyde => 2-Oxoglutarate + Ornithine  (c0bf)
   Genes: unknown gene

26. N2-Acetyl-L-ornithine:L-glutamate N-acetyltransferase, EC 2.3.1.35
   N-Acetylornithine + L-Glutamate <=> Ornithine + N-Acetyl-L-glutamate  (c0bf)
   Genes: fig|6666666.1032887.peg.2484

27. L ornithine carboxy lyase putrescine forming, EC 4.1.1.17
   Ornithine + H+ => Putrescine + CO2  (c0bf)
   Genes: fig|6666666.1032887.peg.2964 or fig|6666666.1032887.peg.3898 or fig|6666666.1032887.peg.920

28. Carbamoyl-phosphate:L-ornithine carbamoyltransferase, EC 2.1.3.3
   Ornithine + Carbamoylphosphate => Phosphate + H+ + Citrulline  (c0bf)
   Genes: fig|6666666.1032887.peg.2840

29. Acetyl-CoA:L-glutamate N-acetyltransferase, EC 2.3.1.1
   Acetyl-CoA + L-Glutamate => N-Acetyl-L-glutamate + CoA + H+  (c0bf)
   Genes: fig|6666666.1032887.peg.2484

30. Creatinine iminohydrolase, EC 3.5.4.1, 3.5.4.21
   Creatinine + H2O + H+ <=> N-Methylhydantoin + NH3  (c0bf)
   Genes: fig|6666666.1032887.peg.4036

31. 1-Pyrroline-4-hydroxy-2-carboxylate aminohydrolase (decyclizing), EC 3.5.4.22
   2,5-Dioxopentanoate + NH3 => 1-Pyrroline-4-hydroxy-2-carboxylate + H2O + H+  (c0bf)
   Genes: fig|6666666.1032887.peg.4034

32. gamma-glutamyl-gamma aminobutyric acid dehydrogenase, EC 1.2.1.-
   gamma-glutamyl-gamma-butyraldehyde + H2O + NADP => gamma-Glutamyl-GABA + NADPH + 2 H+  (c0bf)
   Genes: fig|6666666.1032887.peg.18

33. L-Arginine iminohydrolase, EC 3.5.3.6
   H2O + L-Arginine => Citrulline + NH3  (c0bf)
   Genes: fig|6666666.1032887.peg.3588 or fig|6666666.1032887.peg.3588

34. L arginine carboxy lyase agmatine forming, EC 4.1.1.19
   L-Arginine + H+ => Agmatine + CO2  (c0bf)
   Genes: fig|6666666.1032887.peg.2964 or fig|6666666.1032887.peg.772

35. Agmatine iminohydrolase, EC 3.5.3.12
   H2O + Agmatine => N-Carbamoylputrescine + NH3  (c0bf)
   Genes: fig|6666666.1032887.peg.874

36. L-Arginine amidinohydrolase, EC 3.5.3.1
   H2O + L-Arginine => Ornithine + Urea  (c0bf)
   Genes: fig|6666666.1032887.peg.1537

37. 4-Aminobutyraldehyde:NAD+ oxidoreductase, EC 1.2.1.3
   4-Aminobutanal + H2O + NADP => GABA + NADPH + 2 H+  (c0bf)
   Genes: fig|6666666.1032887.peg.4136

38. 4-aminobutanal:NAD+ 1-oxidoreductase, EC 1.2.1.-, 1.2.1.19, 1.2.1.3
   H2O + NAD + 4-Aminobutanal => NADH + 2 H+ + GABA  (c0bf)
   Genes: fig|6666666.1032887.peg.4136 or fig|6666666.1032887.peg.18

39. rxn05126, EC 1.2.1.-
   H2O + NAD + gamma-glutamyl-gamma-butyraldehyde => NADH + 2 H+ + gamma-Glutamyl-GABA  (c0bf)
   Genes: fig|6666666.1032887.peg.18

40. N2-succinyl-L-arginine iminohydrolase (decarboxylating), EC 2.6.1.69, 3.5.3.23
   N2-Succinyl-L-arginine + 2 H2O + 2 H+ => N2-Succinyl-L-ornithine + CO2 + 2 NH3  (c0bf)
   Genes: fig|6666666.1032887.peg.3588

41. N acetyl L glutamate 5 semialdehyde NADP plus 5 oxidoreductase phosphrylating, EC 1.2.1.38
   n-acetylglutamyl-phosphate + NADPH + H+ => 2-Acetamido-5-oxopentanoate + NADP + Phosphate  (c0bf)
   Genes: fig|6666666.1032887.peg.2482

Genes: fig|6666666.1104744.peg.3198, fig|6666666.1104744.peg.237, fig|6666666.1104744.peg.2242, fig|6666666.1104744.peg.1767, fig|6666666.1104744.peg.1782, fig|6666666.1104744.peg.1133, fig|6666666.1104744.peg.4278, fig|6666666.1104744.peg.1765, fig|6666666.1104744.peg.2404, fig|6666666.1104744.peg.2994, fig|6666666.1104744.peg.1341, fig|6666666.1104744.peg.2684, fig|6666666.1104744.peg.1349, fig|6666666.1104744.peg.1749, fig|6666666.1104744.peg.3194, fig|6666666.1104744.peg.2240, fig|6666666.1104744.peg.2251, fig|6666666.1032887.peg.59, fig|6666666.1032887.peg.2484, fig|6666666.1032887.peg.4036, fig|6666666.1032887.peg.2964, fig|6666666.1032887.peg.3898, fig|6666666.1032887.peg.920, fig|6666666.1032887.peg.4034, fig|6666666.1032887.peg.18, fig|6666666.1032887.peg.3588, fig|6666666.1032887.peg.772, fig|6666666.1032887.peg.1537, fig|6666666.1032887.peg.3006, fig|6666666.1032887.peg.4136, fig|6666666.1032887.peg.4051, fig|6666666.1032887.peg.2482, fig|6666666.1032887.peg.874, fig|6666666.1032887.peg.2840